BA (cumbof/muODE): L-arabinose degradation I
Organism: an organism or community that the file does not name
3 reactions and 1 gene.

- L-Arabinose <-> L-Ribulose in the cytosol. L-Arabinose aldose-ketose-isomerase (EC 5.3.1.4), encoded by AP009256_1_1465.
- beta-L-Arabinose <-> L-Ribulose in the cytosol. L-Arabinose aldose-ketose-isomerase (EC 5.3.1.4), encoded by AP009256_1_1465.
- alpha-L-Arabinose <-> L-Ribulose in the cytosol. L-Arabinose aldose-ketose-isomerase (EC 5.3.1.4), encoded by AP009256_1_1465.